Cardiolipin Biosynthesis CL(18:2(9Z,12Z)/16:1(9Z)/20:2(11Z,14Z)/22:5(7Z,10Z,13Z,16Z,19Z)) (SMP0657029)

Organism: Rattus norvegicus
Category: Metabolite Pathway / Metabolic

Summary
Cardiolipin (CL) is an important component of the inner mitochondrial membrane where it constitutes about 20% of the total lipid composition. It is essential for the optimal function of numerous enzymes that are involved in mitochondrial energy metabolism (Wikipedia). Cardiolipin biosynthesis occurs mainly in the mitochondria, but there also exists an alternative synthesis route for CDP-diacylglycerol that takes place in the endoplasmic reticulum. This second route may supplement this pathway. All membrane-localized enzymes are coloured dark green in the image. First, dihydroxyacetone phosphate (or glycerone phosphate) from glycolysis is used by the cytosolic enzyme glycerol-3-phosphate dehydrogenase [NAD(+)] to synthesize sn-glycerol 3-phosphate. Second, the mitochondrial outer membrane enzyme glycerol-3-phosphate acyltransferase esterifies an acyl-group to the sn-1 position of sn-glycerol 3-phosphate to form 1-acyl-sn-glycerol 3-phosphate (lysophosphatidic acid or LPA). Third, the enzyme 1-acyl-sn-glycerol-3-phosphate acyltransferase converts LPA into phosphatidic acid (PA or 1,2-diacyl-sn-glycerol 3-phosphate) by esterifying an acyl-group to the sn-2 position of the glycerol backbone. PA is then transferred to the inner mitochondrial membrane to continue cardiolipin synthesis. Fourth, magnesium-dependent phosphatidate cytidylyltransferase catalyzes the conversion of PA into CDP-diacylglycerol. Fifth, CDP-diacylglycerol--glycerol-3-phosphate 3-phosphatidyltransferase synthesizes phosphatidylglycerophosphate (PGP). Sixth, phosphatidylglycerophosphatase and protein-tyrosine phosphatase dephosphorylates PGP to form phosphatidylglycerol (PG). Last, cardiolipin synthase catalyzes the synthesis of cardiolipin by transferring a phosphatidyl group from a second CDP-diacylglycerol to PG. It requires a divalent metal cation cofactor.

References
PMID 15057822, PMID 22673903, PMID 15489334, PMID 15632090